Reactions with no subsystem in Bacteroides caccae ATCC 43185 (part 4 of 4)
Subsystem of Bacteroides caccae ATCC 43185 (hariszaf/metabolic_toy_model), a genome-scale metabolic model of Bacteroides caccae ATCC 43185. It holds 731 reactions and 359 genes.

reaction | equation | compartment | EC | gene rule | PMID
PLIPA1E160: Phospholipase A1 (phosphatidylethanolamine, n-C16:0) | H2O + phosphatidylethanolamine (dihexadecanoyl, n-C16:0) -> 2-Acyl-sn-glycero-3-phosphoethanolamine (n-C16:0) + H+ + Hexadecanoate (n-C16:0) | cytoplasm | 3.1.1.32 | g.207058.CDS.1591 | -
LPLIPAL2E160: Lysophospholipase L2 (2-acylglycerophosphoethanolamine, n-C16:0) | 2-Acyl-sn-glycero-3-phosphoethanolamine (n-C16:0) + H2O -> sn-Glycero-3-phosphoethanolamine + H+ + Hexadecanoate (n-C16:0) | cytoplasm | 3.1.1.5 | 483218.5.peg.2180 | -
PLIPA1E161: Phospholipase A1 (phosphatidylethanolamine, n-C16:1) | H2O + phosphatidylethanolamine (dihexadec-9enoyl, n-C16:1) -> 2-Acyl-sn-glycero-3-phosphoethanolamine (n-C16:1) + H+ + Hexadecenoate (n-C16:1) | cytoplasm | - | g.207058.CDS.1591 | -
LPLIPAL2E161: Lysophospholipase L2 (2-acylglycerophosphoethanolamine, n-C16:1) | 2-Acyl-sn-glycero-3-phosphoethanolamine (n-C16:1) + H2O -> sn-Glycero-3-phosphoethanolamine + H+ + Hexadecenoate (n-C16:1) | cytoplasm | - | 483218.5.peg.2180 | -
PLIPA1E181: Phospholipase A1 (phosphatidylethanolamine, n-C18:1) | H2O + phosphatidylethanolamine (dioctadec-11-enoyl, n-C18:1) -> 2-Acyl-sn-glycero-3-phosphoethanolamine (n-C18:1) + H+ + octadecenoate (n-C18:1) | cytoplasm | - | g.207058.CDS.1591 | -
LPLIPAL2E181: Lysophospholipase L2 (2-acylglycerophosphoethanolamine, n-C18:1) | 2-Acyl-sn-glycero-3-phosphoethanolamine (n-C18:1) + H2O -> sn-Glycero-3-phosphoethanolamine + H+ + octadecenoate (n-C18:1) | cytoplasm | - | 483218.5.peg.2180 | -
PLIPA1G120: Phospholipase A1 (phosphatidylglycerol, n-C12:0) | H2O + Phosphatidylglycerol (didodecanoyl, n-C12:0) -> 2-Acyl-sn-glycero-3-phosphoglycerol (n-C12:0) + laurate + H+ | cytoplasm | - | g.207058.CDS.1591 | -
LPLIPAL2G120: Lysophospholipase L2 (2-acylglycerophosphoglycerol, n-C12:0) | 2-Acyl-sn-glycero-3-phosphoglycerol (n-C12:0) + H2O -> laurate + Glycerophosphoglycerol + H+ | cytoplasm | - | 483218.5.peg.2180 | -
PLIPA1G140: Phospholipase A1 (phosphatidylglycerol, n-C14:0) | H2O + Phosphatidylglycerol (ditetradecanoyl, n-C14:0) -> 2-Acyl-sn-glycero-3-phosphoglycerol (n-C14:0) + H+ + tetradecanoate (n-C14:0) | cytoplasm | - | g.207058.CDS.1591 | -
LPLIPAL2G140: Lysophospholipase L2 (2-acylglycerophosphoglycerol, n-C14:0) | 2-Acyl-sn-glycero-3-phosphoglycerol (n-C14:0) + H2O -> Glycerophosphoglycerol + H+ + tetradecanoate (n-C14:0) | cytoplasm | - | 483218.5.peg.2180 | -
PLIPA1G141: Phospholipase A1 (phosphatidylglycerol, n-C14:1) | H2O + Phosphatidylglycerol (ditetradec-7-enoyl, n-C14:1) -> 2-Acyl-sn-glycero-3-phosphoglycerol (n-C14:1) + H+ + tetradecenoate (n-C14:1) | cytoplasm | - | g.207058.CDS.1591 | -
LPLIPAL2G141: Lysophospholipase L2 (2-acylglycerophosphoglycerol, n-C14:1) | 2-Acyl-sn-glycero-3-phosphoglycerol (n-C14:1) + H2O -> Glycerophosphoglycerol + H+ + tetradecenoate (n-C14:1) | cytoplasm | - | 483218.5.peg.2180 | -
PLIPA1G160: Phospholipase A1 (phosphatidylglycerol, n-C16:0) | H2O + Phosphatidylglycerol (dihexadecanoyl, n-C16:0) -> 2-Acyl-sn-glycero-3-phosphoglycerol (n-C16:0) + H+ + Hexadecanoate (n-C16:0) | cytoplasm | - | g.207058.CDS.1591 | -
LPLIPAL2G160: Lysophospholipase L2 (2-acylglycerophosphoglycerol, n-C16:0) | 2-Acyl-sn-glycero-3-phosphoglycerol (n-C16:0) + H2O -> Glycerophosphoglycerol + H+ + Hexadecanoate (n-C16:0) | cytoplasm | - | 483218.5.peg.2180 | -
PLIPA1G161: Phospholipase A1 (phosphatidylglycerol, n-C16:1) | H2O + Phosphatidylglycerol (dihexadec-9-enoyl, n-C16:1) -> 2-Acyl-sn-glycero-3-phosphoglycerol (n-C16:1) + H+ + Hexadecenoate (n-C16:1) | cytoplasm | - | g.207058.CDS.1591 | -
LPLIPAL2G161: Lysophospholipase L2 (2-acylglycerophosphoglycerol, n-C16:1) | 2-Acyl-sn-glycero-3-phosphoglycerol (n-C16:1) + H2O -> Glycerophosphoglycerol + H+ + Hexadecenoate (n-C16:1) | cytoplasm | - | 483218.5.peg.2180 | -
PLIPA1G180: Phospholipase A1 (phosphatidylglycerol, n-C18:0) | H2O + Phosphatidylglycerol (dioctadecanoyl, n-C18:0) -> 2-Acyl-sn-glycero-3-phosphoglycerol (n-C18:0) + H+ + octadecanoate (n-C18:0) | cytoplasm | - | g.207058.CDS.1591 | -
LPLIPAL2G180: Lysophospholipase L2 (2-acylglycerophosphoglycerol, n-C18:0) | 2-Acyl-sn-glycero-3-phosphoglycerol (n-C18:0) + H2O -> Glycerophosphoglycerol + H+ + octadecanoate (n-C18:0) | cytoplasm | - | 483218.5.peg.2180 | -
PLIPA1G181: Phospholipase A1 (phosphatidylglycerol, n-C18:1) | H2O + Phosphatidylglycerol (dioctadec-11-enoyl, n-C18:1) -> 2-Acyl-sn-glycero-3-phosphoglycerol (n-C18:1) + H+ + octadecenoate (n-C18:1) | cytoplasm | - | g.207058.CDS.1591 | -
LPLIPAL2G181: Lysophospholipase L2 (2-acylglycerophosphoglycerol, n-C18:1) | 2-Acyl-sn-glycero-3-phosphoglycerol (n-C18:1) + H2O -> Glycerophosphoglycerol + H+ + octadecenoate (n-C18:1) | cytoplasm | - | 483218.5.peg.2180 | -
PLIPA2E120: Phospholipase A2 (phosphatidylethanolamine, n-C12:0) | H2O + phosphatidylethanolamine (didodecanoyl, n-C12:0) -> 1-Acyl-sn-glycero-3-phosphoethanolamine (n-C12:0) + laurate + H+ | cytoplasm | - | g.207058.CDS.1591 | -
LPLIPAL1E120: Lysophospholipase L1 (2-acylglycerophosphoethanolamine, n-C12:0) | 1-Acyl-sn-glycero-3-phosphoethanolamine (n-C12:0) + H2O -> laurate + sn-Glycero-3-phosphoethanolamine + H+ | cytoplasm | - | 483218.5.peg.2180 | -
PLIPA2E140: Phospholipase A2 (phosphatidylethanolamine, n-C14:0) | H2O + phosphatidylethanolamine (ditetradecanoyl, n-C14:0) -> 1-Acyl-sn-glycero-3-phosphoethanolamine (n-C14:0) + H+ + tetradecanoate (n-C14:0) | cytoplasm | - | g.207058.CDS.1591 | -
LPLIPAL1E140: Lysophospholipase L1 (2-acylglycerophosphoethanolamine, n-C14:0) | 1-Acyl-sn-glycero-3-phosphoethanolamine (n-C14:0) + H2O -> sn-Glycero-3-phosphoethanolamine + H+ + tetradecanoate (n-C14:0) | cytoplasm | - | 483218.5.peg.2180 | -
PLIPA2E141: Phospholipase A2 (phosphatidylethanolamine, n-C14:1) | H2O + phosphatidylethanolamine (ditetradec-7-enoyl, n-C14:1) -> 1-Acyl-sn-glycero-3-phosphoethanolamine (n-C14:1) + H+ + tetradecenoate (n-C14:1) | cytoplasm | - | g.207058.CDS.1591 | -
LPLIPAL1E141: Lysophospholipase L1 (2-acylglycerophosphoethanolamine, n-C14:1) | 1-Acyl-sn-glycero-3-phosphoethanolamine (n-C14:1) + H2O -> sn-Glycero-3-phosphoethanolamine + H+ + tetradecenoate (n-C14:1) | cytoplasm | - | 483218.5.peg.2180 | -
PLIPA2E160: Phospholipase A2 (phosphatidylethanolamine, n-C16:0) | H2O + phosphatidylethanolamine (dihexadecanoyl, n-C16:0) -> 1-Acyl-sn-glycero-3-phosphoethanolamine (n-C16:0) + H+ + Hexadecanoate (n-C16:0) | cytoplasm | - | g.207058.CDS.1591 | -
LPLIPAL1E160: Lysophospholipase L1 (2-acylglycerophosphoethanolamine, n-C16:0) | 1-Acyl-sn-glycero-3-phosphoethanolamine (n-C16:0) + H2O -> sn-Glycero-3-phosphoethanolamine + H+ + Hexadecanoate (n-C16:0) | cytoplasm | - | 483218.5.peg.2180 | -
PLIPA2E161: Phospholipase A2 (phosphatidylethanolamine, n-C16:1) | H2O + phosphatidylethanolamine (dihexadec-9enoyl, n-C16:1) -> 1-Acyl-sn-glycero-3-phosphoethanolamine (n-C16:1) + H+ + Hexadecenoate (n-C16:1) | cytoplasm | - | g.207058.CDS.1591 | -
LPLIPAL1E161: Lysophospholipase L1 (2-acylglycerophosphoethanolamine, n-C16:1) | 1-Acyl-sn-glycero-3-phosphoethanolamine (n-C16:1) + H2O -> sn-Glycero-3-phosphoethanolamine + H+ + Hexadecenoate (n-C16:1) | cytoplasm | - | 483218.5.peg.2180 | -
PLIPA2E181: Phospholipase A2 (phosphatidylethanolamine, n-C18:1) | H2O + phosphatidylethanolamine (dioctadec-11-enoyl, n-C18:1) -> 1-Acyl-sn-glycero-3-phosphoethanolamine (n-C18:1) + H+ + octadecenoate (n-C18:1) | cytoplasm | - | g.207058.CDS.1591 | -
LPLIPAL1E181: Lysophospholipase L1 (2-acylglycerophosphoethanolamine, n-C18:1) | 1-Acyl-sn-glycero-3-phosphoethanolamine (n-C18:1) + H2O -> sn-Glycero-3-phosphoethanolamine + H+ + octadecenoate (n-C18:1) | cytoplasm | - | 483218.5.peg.2180 | -
PLIPA2G120: Phospholipase A2 (phosphatidylglycerol, n-C12:0) | H2O + Phosphatidylglycerol (didodecanoyl, n-C12:0) -> 1-Acyl-sn-glycero-3-phosphoglycerol (n-C12:0) + laurate + H+ | cytoplasm | - | g.207058.CDS.1591 | -
LPLIPAL1G120: Lysophospholipase L1 (2-acylglycerophosphoglycerol, n-C12:0) | 1-Acyl-sn-glycero-3-phosphoglycerol (n-C12:0) + H2O -> laurate + Glycerophosphoglycerol + H+ | cytoplasm | - | 483218.5.peg.2180 | -
PLIPA2G140: Phospholipase A2 (phosphatidylglycerol, n-C14:0) | H2O + Phosphatidylglycerol (ditetradecanoyl, n-C14:0) -> 1-Acyl-sn-glycero-3-phosphoglycerol (n-C14:0) + H+ + tetradecanoate (n-C14:0) | cytoplasm | - | g.207058.CDS.1591 | -
LPLIPAL1G140: Lysophospholipase L1 (2-acylglycerophosphoglycerol, n-C14:0) | 1-Acyl-sn-glycero-3-phosphoglycerol (n-C14:0) + H2O -> Glycerophosphoglycerol + H+ + tetradecanoate (n-C14:0) | cytoplasm | - | 483218.5.peg.2180 | -
PLIPA2G141: Phospholipase A2 (phosphatidylglycerol, n-C14:1) | H2O + Phosphatidylglycerol (ditetradec-7-enoyl, n-C14:1) -> 1-Acyl-sn-glycero-3-phosphoglycerol (n-C14:1) + H+ + tetradecenoate (n-C14:1) | cytoplasm | - | g.207058.CDS.1591 | -
LPLIPAL1G141: Lysophospholipase L1 (2-acylglycerophosphoglycerol, n-C14:1) | 1-Acyl-sn-glycero-3-phosphoglycerol (n-C14:1) + H2O -> Glycerophosphoglycerol + H+ + tetradecenoate (n-C14:1) | cytoplasm | - | 483218.5.peg.2180 | -
PLIPA2G160: Phospholipase A2 (phosphatidylglycerol, n-C16:0) | H2O + Phosphatidylglycerol (dihexadecanoyl, n-C16:0) -> 1-Acyl-sn-glycero-3-phosphoglycerol (n-C16:0) + H+ + Hexadecanoate (n-C16:0) | cytoplasm | - | g.207058.CDS.1591 | -
LPLIPAL1G160: Lysophospholipase L1 (2-acylglycerophosphoglycerol, n-C16:0) | 1-Acyl-sn-glycero-3-phosphoglycerol (n-C16:0) + H2O -> Glycerophosphoglycerol + H+ + Hexadecanoate (n-C16:0) | cytoplasm | - | 483218.5.peg.2180 | -
PLIPA2G161: Phospholipase A2 (phosphatidylglycerol, n-C16:1) | H2O + Phosphatidylglycerol (dihexadec-9-enoyl, n-C16:1) -> 1-Acyl-sn-glycero-3-phosphoglycerol (n-C16:1) + H+ + Hexadecenoate (n-C16:1) | cytoplasm | - | g.207058.CDS.1591 | -
LPLIPAL1G161: Lysophospholipase L1 (2-acylglycerophosphoglycerol, n-C16:1) | 1-Acyl-sn-glycero-3-phosphoglycerol (n-C16:1) + H2O -> Glycerophosphoglycerol + H+ + Hexadecenoate (n-C16:1) | cytoplasm | - | 483218.5.peg.2180 | -
PLIPA2G180: Phospholipase A2 (phosphatidylglycerol, n-C18:0) | H2O + Phosphatidylglycerol (dioctadecanoyl, n-C18:0) -> 1-Acyl-sn-glycero-3-phosphoglycerol (n-C18:0) + H+ + octadecanoate (n-C18:0) | cytoplasm | - | g.207058.CDS.1591 | -
LPLIPAL1G180: Lysophospholipase L1 (2-acylglycerophosphoglycerol, n-C18:0) | 1-Acyl-sn-glycero-3-phosphoglycerol (n-C18:0) + H2O -> Glycerophosphoglycerol + H+ + octadecanoate (n-C18:0) | cytoplasm | - | 483218.5.peg.2180 | -
PLIPA2G181: Phospholipase A2 (phosphatidylglycerol, n-C18:1) | H2O + Phosphatidylglycerol (dioctadec-11-enoyl, n-C18:1) -> 1-Acyl-sn-glycero-3-phosphoglycerol (n-C18:1) + H+ + octadecenoate (n-C18:1) | cytoplasm | - | g.207058.CDS.1591 | -
LPLIPAL1G181: Lysophospholipase L1 (2-acylglycerophosphoglycerol, n-C18:1) | 1-Acyl-sn-glycero-3-phosphoglycerol (n-C18:1) + H2O -> Glycerophosphoglycerol + H+ + octadecenoate (n-C18:1) | cytoplasm | - | 483218.5.peg.2180 | -
PROt4: Na+/Proline-L Symporter | Sodium [extracellular] + L-proline [extracellular] -> Sodium [cytoplasm] + L-proline [cytoplasm] | several | - | g.207058.CDS.2170 | -
RE0577C: Palmitoyl Coenzyme A Hydrolase | arachidyl coenzyme A + H2O <-> arachidate + CoA + H+ | cytoplasm | - | g.207058.CDS.1880 | -
SEAHCYSHYD: Se-Adenosylselenohomocysteine Hydrolase | Se-Adenosylselenohomocysteine + H2O -> Selenohomocysteine + Adenosine | cytoplasm | 3.3.1.1 | g.207058.CDS.688 | -
ADNK1: Adenosine Kinase | Adenosine + ATP -> ADP + AMP + H+ | cytoplasm | 2.7.1.20, 2.7.1.74 | g.3280.peg.547 | -
ADA: Adenosine Deaminase | Adenosine + H2O + H+ -> Inosine + Ammonium | cytoplasm | 3.5.4.4 | 6666666.58861.peg.3969 | -
r0398: NADPH:6, 7-Dihydropteridine Oxidoreductase Ec:1.5.1.34 | 6,7-dihydrobiopterin + H+ + NADPH -> NADP+ + 5,6,7,8-tetrahydrobiopterin | cytoplasm | - | g.207058.CDS.1950 | -
2INSD: 2-Inosose dehydratase | 2-Inosose -> D-2,3-Diketo 4-deoxy-epi-inositol + H2O | cytoplasm | 4.2.1.44 | g.29559.CDS.1420 | -
STS2: Steryl-Sulfatase | estrone 3-sulfate(1-) + H2O -> Estrone cytosol + H+ + sulfate | cytoplasm | 3.1.6.2 | g.29559.CDS.3115 | -
HACD2: 3-hydroxyacyl-CoA dehydrogenase (3-oxohexanoyl-CoA) | 3-Oxohexanoyl-CoA + H+ + NADH <-> (S)-3-Hydroxyhexanoyl-CoA + NAD+ | cytoplasm | 1.1.1.211, 1.1.1.35 | (g.28918.CDS.408 and unknown gene) or g.28918.CDS.408 | -
HACD3: 3-hydroxyacyl-CoA dehydrogenase (3-oxooctanoyl-CoA) | 3-Oxooctanoyl-CoA + H+ + NADH <-> (S)-3-Hydroxyoctanoyl-CoA + NAD+ | cytoplasm | 1.1.1.211, 1.1.1.35 | (g.28918.CDS.408 and unknown gene) or g.28918.CDS.408 | -
HACD4: 3-hydroxyacyl-CoA dehydrogenase (3-oxodecanoyl-CoA) | 3-Oxodecanoyl-CoA + H+ + NADH <-> (S)-3-Hydroxydecanoyl-CoA + NAD+ | cytoplasm | 1.1.1.211, 1.1.1.35 | (g.28918.CDS.408 and unknown gene) or g.28918.CDS.408 | -
HACD5: 3-hydroxyacyl-CoA dehydrogenase (3-oxododecanoyl-CoA) | 3-Oxododecanoyl-CoA + H+ + NADH <-> (S)-3-Hydroxydodecanoyl-CoA + NAD+ | cytoplasm | 1.1.1.211, 1.1.1.35 | (unknown gene and g.28918.CDS.408) or g.28918.CDS.408 | -
HACD6: 3-hydroxyacyl-CoA dehydrogenase (3-oxotetradecanoyl-CoA) | 3-Oxotetradecanoyl-CoA + H+ + NADH <-> (S)-3-Hydroxytetradecanoyl-CoA + NAD+ | cytoplasm | 1.1.1.211, 1.1.1.35 | (unknown gene and g.28918.CDS.408) or g.28918.CDS.408 | -
HACD7: 3-hydroxyacyl-CoA dehydrogenase (3-oxohexadecanoyl-CoA) | 3-oxopalmitoyl-CoA(4-) + H+ + NADH <-> (S)-3-Hydroxyhexadecanoyl-CoA + NAD+ | cytoplasm | 1.1.1.211, 1.1.1.35 | (g.28918.CDS.408 and unknown gene) or g.28918.CDS.408 | -
HACD9: 3-hydroxyacyl-CoA dehydrogenase (2-Methylacetoacetyl-CoA) | (2S,3S)-3-hydroxy-2-methylbutanoyl-CoA(4-) + NAD+ <-> 2-methylacetoacetyl-CoA(4-) + H+ + NADH | cytoplasm | 1.1.1.178, 1.1.1.35 | (g.28918.CDS.408 and unknown gene) or g.28918.CDS.408 | -
HADPCOADH3: 3-hydroxyadipyl-CoA dehydrogenase (NADH) | (3S)-3-Hydroxyadipyl-CoA + NAD+ -> 3-Oxoadipyl-CoA + H+ + NADH | cytoplasm | 1.1.1.157, 1.1.1.35 | (g.28918.CDS.408 and unknown gene) or g.28918.CDS.408 | -
HIBD: 3 hydroxyisobutyrate dehydrogenase | 3-hydroxy-2-methylpropanoate + NAD+ -> 2-methyl-3-oxopropanoate + H+ + NADH | cytoplasm | - | g.28918.CDS.408 | -
LCYSTCBOXL: 3-Sulfoalanine Carboxy-Lyase | L-cysteate(1-) + H+ -> Taurine + CO2 | cytoplasm | 4.1.1.15, 4.1.1.29 | g.28918.CDS.3861 | -
FUMt2r: fumarate reversible transport via symport | Fumarate [extracellular] + H+ [extracellular] <-> Fumarate [cytoplasm] + H+ [cytoplasm] | several | - | g.27474.CDS.3734 | -
IPFPHS: Hexaprenyl-pyrophosphate-synthase | Farnesyl diphosphate + 3 Isopentenyl diphosphate -> all-trans-Hexaprenyl diphosphate + 3 Diphosphate | cytoplasm | - | unknown gene | -
MK7te: Menaquinone secretion (menaquinone 7) | Menaquinone 7 [extracellular] -> Menaquinone 7 [cytoplasm] | several | - | unknown gene | -
GLYMETabc: Glycyl-L-methionine transport via ABC system | Glycyl-L-methionine [extracellular] + ATP [cytoplasm] + H2O [cytoplasm] -> ADP [cytoplasm] + Glycyl-L-methionine [cytoplasm] + H+ [cytoplasm] + phosphate [cytoplasm] | several | - | - | -
MANNANASEe: Alpha-mannan degradation, extracellular | Alpha-mannan, yeast, has a MW of about 25000 (PMID: 5461381), equals ~ 140 mannose units. ID according to iMM904 + 139 H2O -> 140 D-Mannose | extracellular | - | - | -
RHAMNOGALURASEe_II: Rhamnogalacturonan II degradation, extracellular | Wine rhamnogalacturonan II, MW ~ 5-10 kDa, 37% galur, 16% rmn, 3% fuc-L, 11% arab-L, 6% gal, 5% glcur, 4% 2omfuc, 3% 2omxyl, 6% ... <Preview truncated at 128 characters> + 52 H2O -> 2 2-o-methylfucose (rare sugar in rhamnogalacturonan II) + 2 2-O-methylxylose (rare sugar in rhamnogalacturonan II) + 2 3-deoxy-d-lyxo-heptulosaric acid (rare sugar in rhamnogalacturonan II) + Aceric acid (3-C-carboxy-5-deoxy-l-xylose) (rare sugar in rhamnogalacturonan II) + 3 D-Apiose (rare sugar in rhamnogalacturonan II) + 2 3-Deoxy-D-manno-2-octulosonate + 6 L-arabinose + 2 L-fucose + 3 D-Galactose + 19 D-Galacturonate + 3 D-glucuronate + 8 L-Rhamnose | extracellular | - | - | -
HOPNTAL: 4-hydroxy-2-oxopentanoate aldolase | 4-Hydroxy-2-oxopentanoate -> acetaldehyde + pyruvate | cytoplasm | 4.1.2, 4.1.2.n4, 4.1.3.39 | 702443.3.peg.1569 | -
ALAASPabc: L-alanyl-L-aspartate transport via ABC system | L-alanyl-L-aspartate [extracellular] + ATP [cytoplasm] + H2O [cytoplasm] -> ADP [cytoplasm] + L-alanyl-L-aspartate [cytoplasm] + H+ [cytoplasm] + phosphate [cytoplasm] | several | - | 483218.5.peg.1097 or (483218.5.peg.570 and 483218.5.peg.574) or (483218.5.peg.816 and 483218.5.peg.819 and 483218.5.peg.820) | -
ALAGLNabc: L-alanyl-L-glutamine transport via ABC system | L-alanyl-L-glutamine [extracellular] + ATP [cytoplasm] + H2O [cytoplasm] -> ADP [cytoplasm] + L-alanyl-L-glutamine [cytoplasm] + H+ [cytoplasm] + phosphate [cytoplasm] | several | - | 483218.5.peg.1097 or (483218.5.peg.570 and 483218.5.peg.574) or (483218.5.peg.816 and 483218.5.peg.819 and 483218.5.peg.820) | -
ALAGLUabc: L-alanyl-L-glutamate transport via ABC system | L-alanyl-L-glutamate [extracellular] + ATP [cytoplasm] + H2O [cytoplasm] -> ADP [cytoplasm] + L-alanyl-L-glutamate [cytoplasm] + H+ [cytoplasm] + phosphate [cytoplasm] | several | - | 483218.5.peg.1097 or (483218.5.peg.570 and 483218.5.peg.574) or (483218.5.peg.816 and 483218.5.peg.819 and 483218.5.peg.820) | -
ALAGLYabc: L-alanylglycine transport via ABC system | L-alanylglycine [extracellular] + ATP [cytoplasm] + H2O [cytoplasm] -> ADP [cytoplasm] + L-alanylglycine [cytoplasm] + H+ [cytoplasm] + phosphate [cytoplasm] | several | - | 483218.5.peg.1097 or (483218.5.peg.570 and 483218.5.peg.574) or (483218.5.peg.816 and 483218.5.peg.819 and 483218.5.peg.820) | -
CBMK: Carbamate kinase | ATP + CO2 + Ammonium -> ADP + Carbamoyl phosphate + 2 H+ | cytoplasm | - | 483218.5.peg.1386 | -
DPCOAti: Dephospho-CoA transporter, irreversible | Dephospho-CoA [extracellular] + 2 H+ [extracellular] -> Dephospho-CoA [cytoplasm] + 2 H+ [cytoplasm] | several | - | - | -
GLYASNabc: Glycyl-L-asparagine transport via ABC system | Glycyl-L-asparagine [extracellular] + ATP [cytoplasm] + H2O [cytoplasm] -> ADP [cytoplasm] + Glycyl-L-asparagine [cytoplasm] + H+ [cytoplasm] + phosphate [cytoplasm] | several | - | 483218.5.peg.1097 or (483218.5.peg.570 and 483218.5.peg.574) or (483218.5.peg.816 and 483218.5.peg.819 and 483218.5.peg.820) | -
GLYASPabc: Glycyl-L-aspartate transport via ABC system | Glycyl-L-aspartate [extracellular] + ATP [cytoplasm] + H2O [cytoplasm] -> ADP [cytoplasm] + Glycyl-L-aspartate [cytoplasm] + H+ [cytoplasm] + phosphate [cytoplasm] | several | - | 483218.5.peg.1097 or (483218.5.peg.570 and 483218.5.peg.574) or (483218.5.peg.816 and 483218.5.peg.819 and 483218.5.peg.820) | -
GLYCYSabc: Gly-Cys ABC transporter | Gly-Cys [extracellular] + ATP [cytoplasm] + H2O [cytoplasm] -> ADP [cytoplasm] + Gly-Cys [cytoplasm] + H+ [cytoplasm] + phosphate [cytoplasm] | several | - | 483218.5.peg.1097 or (483218.5.peg.570 and 483218.5.peg.574) or (483218.5.peg.816 and 483218.5.peg.819 and 483218.5.peg.820) | -
GLYGLNabc: Glycyl-L-glutamine transport via ABC system | Glycyl-L-glutamine [extracellular] + ATP [cytoplasm] + H2O [cytoplasm] -> ADP [cytoplasm] + Glycyl-L-glutamine [cytoplasm] + H+ [cytoplasm] + phosphate [cytoplasm] | several | - | 483218.5.peg.1097 or (483218.5.peg.570 and 483218.5.peg.574) or (483218.5.peg.816 and 483218.5.peg.819 and 483218.5.peg.820) | -
GLYGLUabc: Glycyl-L-glutamate transport via ABC system | Glycyl-L-glutamate [extracellular] + ATP [cytoplasm] + H2O [cytoplasm] -> ADP [cytoplasm] + Glycyl-L-glutamate [cytoplasm] + H+ [cytoplasm] + phosphate [cytoplasm] | several | - | 483218.5.peg.1097 or (483218.5.peg.570 and 483218.5.peg.574) or (483218.5.peg.816 and 483218.5.peg.819 and 483218.5.peg.820) | -
GLYLEUPEPT1tc: Transport of Glycylleucine by the Apical Pept1 Amino Acid Transporters | Glycylleucine [extracellular] + H+ [extracellular] -> Glycylleucine [cytoplasm] + H+ [cytoplasm] | several | - | 483218.5.peg.1097 or (483218.5.peg.570 and 483218.5.peg.574) or (483218.5.peg.816 and 483218.5.peg.819 and 483218.5.peg.820) | -
GLYPHEabc: Glycyl-L-phenylalanine transport via ABC system | Glycylphenylalanine [extracellular] + ATP [cytoplasm] + H2O [cytoplasm] -> ADP [cytoplasm] + Glycylphenylalanine [cytoplasm] + H+ [cytoplasm] + phosphate [cytoplasm] | several | - | 483218.5.peg.1097 or (483218.5.peg.570 and 483218.5.peg.574) or (483218.5.peg.816 and 483218.5.peg.819 and 483218.5.peg.820) | -
GLYPROabc: Glycyl-L-proline transport via ABC system | Glycylproline [extracellular] + ATP [cytoplasm] + H2O [cytoplasm] -> ADP [cytoplasm] + Glycylproline [cytoplasm] + H+ [cytoplasm] + phosphate [cytoplasm] | several | - | 483218.5.peg.1097 or (483218.5.peg.570 and 483218.5.peg.574) or (483218.5.peg.816 and 483218.5.peg.819 and 483218.5.peg.820) | -
GLYTYRabc: Glycyl-L-tyrosine transport via ABC system | Glycyl-L-tyrosine [extracellular] + ATP [cytoplasm] + H2O [cytoplasm] -> ADP [cytoplasm] + Glycyl-L-tyrosine [cytoplasm] + H+ [cytoplasm] + phosphate [cytoplasm] | several | - | 483218.5.peg.1097 or (483218.5.peg.570 and 483218.5.peg.574) or (483218.5.peg.816 and 483218.5.peg.819 and 483218.5.peg.820) | -
ILEt2r: L-isoleucine reversible transport via proton symport | L-isoleucine [extracellular] + H+ [extracellular] <-> H+ [cytoplasm] + L-isoleucine [cytoplasm] | several | - | 483218.5.peg.667 and 483218.5.peg.668 | -
LPLIPAL2E180: Lysophospholipase L2 (2-acylglycerophosphoethanolamine, n-C18:0) | 2-Acyl-sn-glycero-3-phosphoethanolamine (n-C18:0) + H2O -> sn-Glycero-3-phosphoethanolamine + H+ + octadecanoate (n-C18:0) | cytoplasm | 3.1.1.5 | 483218.5.peg.2180 | -
MNabc: manganese transport via ABC system | ATP [cytoplasm] + H2O [cytoplasm] + Mn2+ [extracellular] -> ADP [cytoplasm] + H+ [cytoplasm] + Mn2+ [cytoplasm] + phosphate [cytoplasm] | several | 3.6.3.35 | - | -
NACUP: Uptake of Nicotinic Acid | Nicotinate [extracellular] -> Nicotinate [cytoplasm] | several | - | - | -
PNTOabc: Pantothenate transport via ECF transporter | (R)-Pantothenate [extracellular] + ATP [cytoplasm] + H2O [cytoplasm] -> ADP [cytoplasm] + H+ [cytoplasm] + phosphate [cytoplasm] + (R)-Pantothenate [cytoplasm] | several | - | - | -
TARTD: L(+)-tartrate dehydratase | L-tartrate -> H2O + Oxaloacetate | cytoplasm | 4.2.1.32 | (483218.5.peg.30 and 483218.5.peg.31) or (483218.5.peg.88 and 483218.5.peg.89) | -
TYRt2r: L-tyrosine reversible transport via proton symport | L-tyrosine [extracellular] + H+ [extracellular] <-> H+ [cytoplasm] + L-tyrosine [cytoplasm] | several | - | - | -
TYRL: L tyrosine phenol lyase deaminating pyruvate forming | H2O + L-tyrosine -> Ammonium + Phenol + pyruvate | cytoplasm | 4.1.99.19 | - | -
ACGAMPM: Phosphoacetylglucosamine Mutase | N-acetyl-D-glucosamine 6-phosphate(2-) <-> N-Acetyl-D-glucosamine 1-phosphate | cytoplasm | 5.4.2.3 | - | -
ETHAP: Ethanolamine phosphorylase | Ethanolamine + phosphate -> (2-Aminoethyl)phosphonate + Hydrogen peroxide | cytoplasm | - | - | -
METabc: L-methionine transport via ABC system | ATP [cytoplasm] + H2O [cytoplasm] + L-methionine [extracellular] -> ADP [cytoplasm] + H+ [cytoplasm] + L-methionine [cytoplasm] + phosphate [cytoplasm] | several | - | - | -
DVPROTOCHLOROPH1: Divinylprotochlorophyllide synthesis 1 | Mg-Protoporphyrin IX 13-monomethyl ester + H2O + NAD+ <-> 13(1)-Hydroxy-Mg-protoporphyrin IX 13-monomethyl ester + H+ + NADH | cytoplasm | - | g.207059.CDS.2412 | -
DVPROTOCHLOROPH2: Divinylprotochlorophyllide synthesis 2 | 13(1)-Hydroxy-Mg-protoporphyrin IX 13-monomethyl ester + NAD+ <-> 13(1)-Oxo-Mg-protoporphyrin IX 13-monomethyl ester + H+ + NADH | cytoplasm | - | g.207059.CDS.2412 | -
DVPROTOCHLOROPH3: Divinylprotochlorophyllide synthesis 3 | NAD+ + 13(1)-Oxo-Mg-protoporphyrin IX 13-monomethyl ester <-> Divinylprotochlorophyllide + 2 H+ + NADH | cytoplasm | - | g.207059.CDS.2412 | -
PAAMOR: AMP,sulfite:thioredoxin-disulfide oxidoreductase(adenosine-5-phosphosulfate-forming) | H2O + Phosphoadenosine phosphosulfate + Reduced thioredoxin -> AMP + 2 H+ + phosphate + Sulfite + Oxidized thioredoxin | cytoplasm | - | 469585.3.peg.1218 | -
RE3009C | Phosphoadenosine phosphosulfate + Reduced thioredoxin -> 2 H+ + adenosine 3,5-bismonophosphate(4-) + Sulfite + Oxidized thioredoxin | cytoplasm | - | 469585.3.peg.1218 | -
DTTPti: dTTP irreversible uniport | dTTP [cytoplasm] -> dTTP [extracellular] | several | - | - | -
2HYOXPLACt2r: 2-Hydroxyphenylacetate transport in via proton symport reversible | 2-Hydroxyphenylacetate [extracellular] + H+ [extracellular] <-> 2-Hydroxyphenylacetate [cytoplasm] + H+ [cytoplasm] | several | - | - | -
ACNAMt2r: N-acetylneuraminate proton symport, reversible | N-acetylneuraminate [extracellular] + H+ [extracellular] -> N-acetylneuraminate [cytoplasm] + H+ [cytoplasm] | several | - | - | -
BDH: (R)-3-Hydroxybutanoate:NAD+ oxidoreductase | (R)-3-hydroxybutyrate + NAD+ <-> acetoacetate + H+ + NADH | cytoplasm | 1.1.1.30 | 469591.4.peg.4713 | -
AACOAT: Acetoacetyl Coenzyme A:Acetate Coa-Transferase | acetoacetate + ATP + CoA -> Acetoacetyl-CoA + AMP + Diphosphate | cytoplasm | 6.2.1.16 | (g.3280.peg.267 or g.3280.peg.2133 or g.3280.peg.2824 or g.3280.peg.747 or g.3280.peg.2758) and unknown gene | -
DCTPD: dCTP deaminase | dCTP + H2O + H+ -> dUTP + Ammonium | cytoplasm | 3.5.4.13 | 469591.4.peg.4685 | -
URIK6: uridine kinase (dUTP:Uridine) | dUTP + Uridine -> dUDP + H+ + UMP | cytoplasm | - | 470145.6.peg.1445 | -
DCTPD2: dCTP deaminase | CTP + H2O + H+ -> Ammonium + UTP | cytoplasm | 3.5.4.13 | 469591.4.peg.4685 | -
DEXTRINabc: Dextrin uptake via ABC transporter | Dextrin [extracellular] + ATP [cytoplasm] + H2O [cytoplasm] -> ADP [cytoplasm] + Dextrin [cytoplasm] + H+ [cytoplasm] + phosphate [cytoplasm] | several | - | - | -
DEXTRINASE: Maltodextrin glucosidase (dextrin) | Dextrin + 5 H2O -> 6 D-glucose | cytoplasm | - | 469591.4.peg.2900 | -
ISOMALT: Isomaltose 6-alpha-D-glucanohydrolase | Isomaltose, Brachiose + H2O -> 2 D-glucose | cytoplasm | - | 469591.4.peg.2900 | -
MLTG5: Maltodextrin glucosidase (maltoheptaose) | H2O + maltoheptaose -> D-glucose + Maltohexaose | cytoplasm | 3.2.1.20 | 469591.4.peg.2900 | -
MLTG4: Maltodextrin glucosidase (maltohexaose) | H2O + Maltohexaose -> D-glucose + maltopentaose | cytoplasm | 3.2.1.20 | 469591.4.peg.2900 | -
MLTG3: Maltodextrin glucosidase (maltopentaose) | H2O + maltopentaose -> D-glucose + Maltotetraose | cytoplasm | 3.2.1.20, 3.2.1.74 | 469591.4.peg.2900 | -
MLTG2: Maltodextrin glucosidase (maltotetraose) | H2O + Maltotetraose -> D-glucose + maltotriose | cytoplasm | - | 469591.4.peg.2900 | -
MTRI: 5-Methylthioribose-1-Phosphate Isomerase | 5-Methylthio-5-deoxy-D-ribose 1-phosphate <-> 5-Methylthio-5-deoxy-D-ribulose 1-phosphate | cytoplasm | 5.3.1.23 | 469591.4.peg.4390 | -
NO3abc: nitrate transport via ABC system | Nitrate [extracellular] + ATP [cytoplasm] + H2O [cytoplasm] -> ADP [cytoplasm] + H+ [cytoplasm] + Nitrate [cytoplasm] + phosphate [cytoplasm] | several | - | 469591.4.peg.2345 | -
NO3R1: Nitrate reductase (Ubiquinol-8) | Nitrate [cytoplasm] + 2 H+ [cytoplasm] + Ubiquinol-8 [cytoplasm] -> H2O [cytoplasm] + 2 H+ [extracellular] + Nitrite [cytoplasm] + Ubiquinone-8 [cytoplasm] | several | - | unknown gene and g.3280.peg.545 and unknown genes | -
PPOR: Phenylpyruvate:Oxygen Oxidoreductase (Hydroxylating, Decarboxylating) | O2 + keto-phenylpyruvate -> 2-Hydroxyphenylacetate + CO2 | cytoplasm | 1.13.11.27 | 469591.4.peg.4665 | -
PTHPS: 6-Pyruvoyltetrahydropterin Synthase | 7,8-dihydroneopterin 3-triphosphate(4-) -> 6-pyruvoyl-5,6,7,8-tetrahydropterin + triphosphate(5-) | cytoplasm | 4.2.3.12 | 469591.4.peg.2457 | -
PPA2: Inorganic Triphosphatase | H2O + triphosphate(5-) -> H+ + phosphate + Diphosphate | cytoplasm | 3.6.1.25 | - | -
ACMANAtr: N-acetyl-D-mannosamine proton symport | N-acetyl-D-mannosamine [extracellular] + H+ [extracellular] <-> N-acetyl-D-mannosamine [cytoplasm] + H+ [cytoplasm] | several | - | - | -
ALGD: GDP-D-mannose:NAD+ 6-oxidoreductase | GDP-alpha-D-mannose(2-) + H2O + 2 NAD+ <-> GDP-D-mannuronate + 3 H+ + 2 NADH | cytoplasm | - | 449673.7.peg.1142 | -
AMID: amidase | 4-Guanidinobutanamide + H2O -> 4-Guanidinobutanoate + Ammonium | cytoplasm | 3.5.1.4 | 6666666.58896.peg.920 | -
AMID2: amidase | 2-Phenylacetamide + H2O -> Ammonium + phenylacetate | cytoplasm | 3.5.1.11, 3.5.1.4 | 6666666.58896.peg.920 | -
AMID4: amidase | Acetamide + H2O -> acetate + Ammonium | cytoplasm | 3.5.1.4 | 6666666.58896.peg.920 | -
AMID5: amidase | Acrylamide + H2O -> acrylate + Ammonium | cytoplasm | 3.5.1.4 | 6666666.58896.peg.920 | -
BZAMAH: Acylamide aminohydrolase | Benzamide + H2O -> benzoate + Ammonium | cytoplasm | - | 6666666.58896.peg.920 | -
IND3ACt2r: Indole-3-acetate transport in via proton symport reversible | indole-3-acetate [extracellular] + H+ [extracellular] <-> indole-3-acetate [cytoplasm] + H+ [cytoplasm] | several | - | - | -
INHINDH: iad[c] amidohydrolase | Indole-3-acetamide + H2O -> indole-3-acetate + Ammonium | cytoplasm | - | 6666666.58896.peg.920 | -
5CM2HMUDI: 5 carboxymethyl 2 hydroxymuconate delta isomerase | 5-Carboxymethyl-2-hydroxymuconate <-> 5-Carboxy-2-oxohept-3-enedioate | cytoplasm | - | g.207957.CDS.4215 | -
r1314: Fatty Acid Synthase Polyunsaturated Fatty Acid Biosynthesis | 3-Oxostearoyl-ACP + H+ + NADPH -> 3-Hydroxystearoyl-ACP + NADP+ | cytoplasm | - | g.207957.CDS.4903 | -
ASPt2: L-aspartate transport in via proton symport | L-aspartate(1-) [extracellular] + H+ [extracellular] -> L-aspartate(1-) [cytoplasm] + H+ [cytoplasm] | several | - | unknown gene and g.29563.CDS.1666 | -
ASPt2_3: L-asparate transport via proton symport (3 H) | L-aspartate(1-) [extracellular] + 3 H+ [extracellular] -> L-aspartate(1-) [cytoplasm] + 3 H+ [cytoplasm] | several | - | unknown gene and g.29563.CDS.1613 | -
CCOuq: Cytochrome Cbb3 oxidase (Ubiquinol) | 4 H+ [cytoplasm] + 0.5 O2 [cytoplasm] + Ubiquinol-8 [cytoplasm] -> H2O [cytoplasm] + 4 H+ [extracellular] + Ubiquinone-8 [cytoplasm] | several | - | 1121102.3.peg.659 and 1121102.3.peg.660 and 1121102.3.peg.661 and 1121102.3.peg.662 | -
CHLt2r: choline transport via proton symport, reversible | Choline [extracellular] + H+ [extracellular] <-> Choline [cytoplasm] + H+ [cytoplasm] | several | - | g.29563.CDS.1003 | -
CHOLD: choline dehydrogenase | Choline + NAD+ -> betaine aldehyde + H+ + NADH | cytoplasm | 1.1.1, 1.1.1.1 | g.23927.CDS.1180 or g.23927.CDS.1596 | -
LYSabc: L-lysine transport via ABC system | ATP [cytoplasm] + H2O [cytoplasm] + L-lysinium(1+) [extracellular] -> ADP [cytoplasm] + H+ [cytoplasm] + L-lysinium(1+) [cytoplasm] + phosphate [cytoplasm] | several | 3.6.3.21 | g.29563.CDS.1790 | -
MALt2: L malate transport in via proton symport | H+ [extracellular] + (S)-malate(2-) [extracellular] -> H+ [cytoplasm] + (S)-malate(2-) [cytoplasm] | several | - | g.29563.CDS.1666 or g.29563.CDS.1073 | -
METDabc: D-methionine transport via ABC system | D-Methionine [extracellular] + ATP [cytoplasm] + H2O [cytoplasm] -> D-Methionine [cytoplasm] + ADP [cytoplasm] + H+ [cytoplasm] + phosphate [cytoplasm] | several | - | unknown gene and g.29563.CDS.72 and g.29563.CDS.891 | -
METSOX2abc: L-methionine R-oxide transport via ABC system | L-methionine-R-sulfoxide [extracellular] + ATP [cytoplasm] + H2O [cytoplasm] -> L-methionine-R-sulfoxide [cytoplasm] + ADP [cytoplasm] + H+ [cytoplasm] + phosphate [cytoplasm] | several | - | unknown gene and g.29563.CDS.72 and g.29563.CDS.891 | -
NACASPAH: N-Acetyl-L-Aspartate Amidohydrolase | N-acetyl-L-aspartate(2-) + H2O -> acetate + L-aspartate(1-) | cytoplasm | 3.5.1.14, 3.5.1.15 | g.29563.CDS.1339 | -
NAt3: sodium transport out via proton antiport | H+ [extracellular] + Sodium [cytoplasm] -> H+ [cytoplasm] + Sodium [extracellular] | several | - | g.29563.CDS.3 or g.29563.CDS.1374 or g.29563.CDS.1578 or (g.29563.CDS.1578 and unknown gene) | -
NO3rPuq: Respiratory nitrate reductase, periplasmic (Ubiquinol) | Nitrate [extracellular] + Ubiquinol-8 [cytoplasm] -> H2O [extracellular] + Nitrite [extracellular] + Ubiquinone-8 [cytoplasm] | several | - | 1121102.3.peg.923 and 1121102.3.peg.924 and 1121102.3.peg.925 and 1121102.3.peg.926 | -
PNTOt4: Pantothenate sodium symporter | Sodium [extracellular] + (R)-Pantothenate [extracellular] -> Sodium [cytoplasm] + (R)-Pantothenate [cytoplasm] | several | - | g.29563.CDS.1263 | -
PPAt2: propionate transporter, irreversible | propionate [cytoplasm] -> propionate [extracellular] | several | - | - | -
SDPDS: succinyl-diaminopimelate desuccinylase | H2O + N-Succinyl-LL-2,6-diaminoheptanedioate -> LL-2,6-Diaminoheptanedioate + Succinate | cytoplasm | 3.5.1.18 | g.29563.CDS.1249 | -
SELNPS: Selenophosphate Synthase | Selenide + ATP + H2O -> Selenophosphate + AMP + phosphate | cytoplasm | 2.7.9.3 | g.29563.CDS.1007 or g.29563.CDS.1753 | -
SUCCt2_3: Succintate transport via proton symport (3 H) | 3 H+ [extracellular] + Succinate [extracellular] -> 3 H+ [cytoplasm] + Succinate [cytoplasm] | several | - | g.29563.CDS.1613 and unknown gene | -
UPPDC2b: uroporphyrinogen decarboxylase (uroporphyrinogen I) | UroporphyrinogenI + 4 H+ -> Coproporphyrinogen I + 4 CO2 | cytoplasm | - | g.29563.CDS.96 | -
CD2t6r: cadmium transport out via antiport, reversible | Cadmium [cytoplasm] + H+ [extracellular] + potassium [extracellular] <-> Cadmium [extracellular] + H+ [cytoplasm] + potassium [cytoplasm] | several | - | 537012.5.peg.4958 | -
Kt1r: potassium transport via uniport reversible (facilitated diffusion) | potassium [extracellular] <-> potassium [cytoplasm] | several | - | 537012.5.peg.195 | -
Kt3: potassium proton antiporter irreversible | H+ [extracellular] + potassium [cytoplasm] -> H+ [cytoplasm] + potassium [extracellular] | several | - | (537012.5.peg.2780 and 537012.5.peg.2781) or (537012.5.peg.3509 and 537012.5.peg.3510) | -
ZN2t4: Zinc transport out via antiport | H+ [extracellular] + potassium [extracellular] + Zinc [cytoplasm] <-> H+ [cytoplasm] + potassium [cytoplasm] + Zinc [extracellular] | several | - | 537012.5.peg.4958 | -
NH4t4: ammonium transport out via K+ antiport | potassium [cytoplasm] + Ammonium [extracellular] -> potassium [extracellular] + Ammonium [cytoplasm] | several | - | - | -
DAGK180: diacylglycerol kinase (n-C18:0) | 1,2-Diacyl-sn-glycerol (dioctadecanoyl, n-C18:0) + ATP -> ADP + H+ + 1,2-dioctadecanoyl-sn-glycerol 3-phosphate | cytoplasm | - | 537012.5.peg.4116 | -
PAPA180: Phosphatidate phosphatase (n-C18:0) | H2O + 1,2-dioctadecanoyl-sn-glycerol 3-phosphate -> 1,2-Diacyl-sn-glycerol (dioctadecanoyl, n-C18:0) + phosphate | cytoplasm | - | - | -
PLIPA1A180: Phospholipase A1 (phosphatidate, n-C18:0) | H2O + 1,2-dioctadecanoyl-sn-glycerol 3-phosphate -> 2-octadecanoyl-sn-glycerol 3-phosphate + octadecanoate (n-C18:0) | cytoplasm | - | g.207058.CDS.1591 | -
LPLIPAL2A180: Lysophospholipase L2 (2-acylglycerophosphotidate, n-C18:0) | 2-octadecanoyl-sn-glycerol 3-phosphate + H2O -> Glycerol 3-phosphate + 2 H+ + octadecanoate (n-C18:0) | cytoplasm | 3.1.1.5 | 483218.5.peg.2180 | -
PLIPA2A180: Phospholipase A2 (phosphatidate, n-C18:0) | H2O + 1,2-dioctadecanoyl-sn-glycerol 3-phosphate -> 1-octadecanoyl-sn-glycerol 3-phosphate + H+ + octadecanoate (n-C18:0) | cytoplasm | - | g.207058.CDS.1591 | -
IAHDGK: anteisoheptadecanoyl-Diacylglycerol kinase | 1,2-Dianteisoheptadecanoyl-sn-glycerol + ATP -> ADP + H+ + 1,2-dianteisoheptadecanoyl-sn-glycerol 3-phosphate (14-methyl-hexadecanoyl, anteiso-C17) | cytoplasm | - | 537012.5.peg.4116 | -
PAAI17P: anteisoheptadecanoyl-phosphatidic acid phosphatase | H2O + 1,2-dianteisoheptadecanoyl-sn-glycerol 3-phosphate (14-methyl-hexadecanoyl, anteiso-C17) -> 1,2-Dianteisoheptadecanoyl-sn-glycerol + phosphate | cytoplasm | - | - | -
IHDGK: isoheptadecanoyl-Diacylglycerol kinase | 1,2-Diisoheptadecanoyl-sn-glycerol + ATP -> ADP + H+ + 1,2-diisoheptadecanoyl-sn-glycerol 3-phosphate (15-methyl-hexadecanoyl, iso-C17) | cytoplasm | - | 537012.5.peg.4116 | -
PAI17P: isoheptadecanoyl-phosphatidic acid phosphatase | H2O + 1,2-diisoheptadecanoyl-sn-glycerol 3-phosphate (15-methyl-hexadecanoyl, iso-C17) -> 1,2-Diisoheptadecanoyl-sn-glycerol + phosphate | cytoplasm | - | - | -